679197.3 (emmamglass/ProbioticsAndWomensHealth): Exchange and demand reactions
Organism: Segniliparus rugosus ATCC BAA-974
48 reactions.

Boundary reactions, extracellular, both ways: K+; L-Phenylalanine; L-Leucine; Thyminose; Nicotinamide; Pyridoxol; Phosphate; L-Tyrosine; L-Proline; Riboflavin; Mg; Tetrathionate; L-Valine; Citrate; L-Threonine; Co2+; Fe2+; PAN; L-Methionine; Mn2+; L-Tryptophan; Folate; Thiamin; Cl-; Oxaloacetate; Na+; Adenosine; Ca2+; BIOT; Cytidine; H+; Sulfite; methymenaquinol 7; H2O; L-Alanine; L-Arginine; L-Asparagine; L-Aspartate; L-Cysteine; L-Glutamine; L-Glutamate; Glycine; L-Histidine; L-Isoleucine; L-Lysine; L-Serine; D-Glucose.

Boundary reactions, cytosol, leaves the system: Biomass.